Organism: Escherichia coli (strain K12)
Category: Metabolite Pathway / Metabolic
Propagated by homology from SMP0290485

Summary:
The areCBA operon in Acinetobacter sp. strain ADP1 is activated in response to the presence of aromatic compounds, particularly benzyl acetate, which diffuses into the bacterial cell when its extracellular concentration reaches a threshold level. Upon entry into the cell, benzyl acetate serves as an inducer that triggers the transcriptional activation of the operon through the action of the regulatory protein AreR. AreR, a member of the NtrC/XylR family, binds to specific regulatory sequences located upstream of the promoter region of the areCBA operon, enhancing the RNA polymerase recruitment and initiation of transcription. The operon comprises three genes: areA, areB, and areC. The AreA protein, an esterase, catalyzes the hydrolysis of benzyl acetate, converting it into benzyl alcohol and acetic acid, thereby initiating the degradation process. Subsequently, the alcohol is converted into benzaldehyde by the action of AreB, an alcohol dehydrogenase, which facilitates the oxidation of benzyl alcohol to its corresponding aldehyde. Finally, AreC, a dehydrogenase, further processes benzaldehyde into salicylate, which integrates into the β-ketoadipate pathway for subsequent degradation, allowing the bacteria to utilize these aromatic compounds as carbon sources. This structured sequence of reactions, coupled with AreR's regulatory function, ensures efficient catabolism of benzyl alkanoates, allowing Acinetobacter sp. strain ADP1 to thrive in environments rich in these compounds. The coordinate induction of the areCBA operon through AreR exemplifies a finely tuned mechanism that responds dynamically to environmental cues, ultimately facilitating the bacterium's adaptability and metabolic versatility.

Pathway: Catabolism of benzyl esters into benzoates (areCBA operon) (SMP0646673)